Organism: Rattus norvegicus
Category: Metabolic

Summary
A triglyceride (TG, triacylglycerol, TAG, or triacylglyceride) is an ester derived from glycerol and three fatty acids. Triglycerides are the main constituents of body fat in humans and other animals, as well as vegetable fat. They are also present in the blood to enable the bidirectional transference of adipose fat and blood glucose from the liver, and are a major component of human skin oils (Wikipedia). De novo biosynthesis of triglycerides is also known as the phosphatidic acid pathway, and it is mainly associated with the liver and adipose tissue. All membrane-localized enzymes are coloured dark green in the image. First, dihydroxyacetone phosphate (or glycerone phosphate) from glycolysis is used by the cytosolic enzyme glycerol-3-phosphate dehydrogenase [NAD(+)] to synthesize sn-glycerol 3-phosphate. Second, the mitochondrial outer membrane enzyme glycerol-3-phosphate acyltransferase esterifies an acyl-group to the sn-1 position of sn-glycerol 3-phosphate to form 1-acyl-sn-glycerol 3-phosphate (lysophosphatidic acid or LPA). The next three steps are localized to the endoplasmic reticulum membrane. The enzyme 1-acyl-sn-glycerol-3-phosphate acyltransferase converts LPA into phosphatidic acid (1,2-diacyl-sn-glycerol 3-phosphate) by esterifying an acyl-group to the sn-2 position of the glycerol backbone. Next, magnesium-dependent phosphatidate phosphatase catalyzes the conversion of phosphatidic acid into diacylglycerol. Last, the enzyme diacylglycerol O-acyltransferase synthesizes triacylglycerol from diacylglycerol and a fatty acyl-CoA.

Reactions
1. NADH + Dihydroxyacetone phosphate + Hydrogen Ion => NAD + Glycerol 3-phosphate; enzyme: Glycerol-3-phosphate dehydrogenase [NAD(+)], cytoplasmic (Gpd1l)
2. Arachidonyl-CoA + Glycerol 3-phosphate => Coenzyme A + LPA(20:4(5Z,8Z,11Z,14Z)/0:0); enzyme: Glycerol-3-phosphate acyltransferase 2, mitochondrial (Gpat2)
3. Transport: LPA(20:4(5Z,8Z,11Z,14Z)/0:0) [Mitochondrial Outer Membrane] => LPA(20:4(5Z,8Z,11Z,14Z)/0:0) [Endoplasmic Reticulum Membrane]
4. Osbondoyl-CoA + LPA(20:4(5Z,8Z,11Z,14Z)/0:0) => Coenzyme A + PA(20:4(5Z,8Z,11Z,14Z)/22:5(4Z,7Z,10Z,13Z,16Z)); enzyme: 1-acylglycerol-3-phosphate O-acyltransferase 1
5. Water + PA(20:4(5Z,8Z,11Z,14Z)/22:5(4Z,7Z,10Z,13Z,16Z)) => DG(20:4(5Z,8Z,11Z,14Z)/22:5(4Z,7Z,10Z,13Z,16Z)/0:0) + Phosphate; enzyme: Lipin 2
6. Tetracosanoyl-CoA + DG(20:4(5Z,8Z,11Z,14Z)/22:5(4Z,7Z,10Z,13Z,16Z)/0:0) => Coenzyme A + TG(20:4(5Z,8Z,11Z,14Z)/22:5(4Z,7Z,10Z,13Z,16Z)/24:0); enzyme: Diacylglycerol O-acyltransferase (Dgat1)

Linked pathways
Glycolysis via Dihydroxyacetone phosphate

Proteins
Glycerol-3-phosphate dehydrogenase [NAD(+)] (Gpd1l, D3ZAP9); Glycerol-3-phosphate acyltransferase 2, mitochondrial (Gpat2, D3ZI76); 1-acylglycerol-3-phosphate O-acyltransferase 1; Lipin 2; Diacylglycerol O-acyltransferase 1 (Dgat1, Q9ERM3)

Metabolites
Arachidonyl-CoA; Coenzyme A; DG(20:4(5Z,8Z,11Z,14Z)/22:5(4Z,7Z,10Z,13Z,16Z)/0:0); Dihydroxyacetone phosphate; Glycerol 3-phosphate; Hydrogen Ion; LPA(20:4(5Z,8Z,11Z,14Z)/0:0); NAD; NADH; Osbondoyl-CoA; PA(20:4(5Z,8Z,11Z,14Z)/22:5(4Z,7Z,10Z,13Z,16Z)); Phosphate; TG(20:4(5Z,8Z,11Z,14Z)/22:5(4Z,7Z,10Z,13Z,16Z)/24:0); Tetracosanoyl-CoA; Water

Pathway: De Novo Triacylglycerol Biosynthesis TG(20:4(5Z,8Z,11Z,14Z)/22:5(4Z,7Z,10Z,13Z,16Z)/24:0) (SMP0092127, PW093148)